AGORA2 Escherichia coli p0305293 3: Heme synthesis
Organism: Escherichia coli p0305293 3
9 reactions and 8 genes.

reaction | equation | compartment | EC | gene rule | PMID
Ferrochelatase, Cytosol | Fe2+ + Protoporphyrin => 2 H+ + Protoheme | cytosol | - | ECP03052933_RS04370 | -
Heme O synthase | Farnesyl diphosphate + H2O + Protoheme => Heme O + Diphosphate | cytosol | 2.5.1.- | ECP03052933_RS04130 | -
glutamate-1-semialdehyde aminotransferase | L-Glutamate 1-semialdehyde <=> 5-Amino-4-oxopentanoate | cytosol | 5.4.3.8 | ECP03052933_RS02490 | -
Porphobilinogen Synthase | 2 5-Amino-4-oxopentanoate => 2 H2O + H+ + Porphobilinogen | cytosol | 4.2.1.24 | ECP03052933_RS03825 | -
Hydroxymethylbilane Synthase | H2O + 4 Porphobilinogen => Hydroxymethylbilane + 4 Ammonium | cytosol | 2.5.1.61, 4.3.1.8 | ECP03052933_RS22530 | -
Uroporphyrinogen-Iii Synthase | Hydroxymethylbilane => H2O + Uroporphyrinogen III | cytosol | 4.2.1.75 | ECP03052933_RS22525 | -
Uroporphyrinogen Decarboxylase (Uroporphyrinogen Iii) | 4 H+ + Uroporphyrinogen III => 4 CO2 + Coproporphyrinogen III | cytosol | 4.1.1.37 | ECP03052933_RS23575 | -
Coproporphyrinogen Oxidase (O2 Required) | Coproporphyrinogen III + 2 H+ + O2 => 2 CO2 + 2 H2O + Protoporphyrinogen IX | cytosol | 1.3.3.3 | ECP03052933_RS15145 | -
uroporphyrinogen decarboxylase (uroporphyrinogen I) | UroporphyrinogenI + 4 H+ => 4 CO2 + Coproporphyrinogen I | cytosol | 4.1.1.37 | ECP03052933_RS23575 | -

Genes: ECP03052933_RS15145, ECP03052933_RS04370, ECP03052933_RS02490, ECP03052933_RS04130, ECP03052933_RS22530, ECP03052933_RS03825, ECP03052933_RS22525, ECP03052933_RS23575